One subsystem of SRR9205884.asm1 (Gibbons-Lab/2021_microbiome_course_data), a genome-scale metabolic model of an organism or community that the file does not name: 17 reactions and 8 genes.
The model file names no subsystems; reactions are grouped by the subsystem or pathway that their identifiers have in BiGG, VMH, KEGG or MetaCyc, so a group may be only a fragment of its pathway.

1. Ampicilin  transport out via proton antiport TtgABC system  cytoplasmexternal
   Ampicillin [cytosol] + H+ [periplasm] -> Ampicillin [extracellular space] + H+ [cytosol]
   Genes: k141_54_48 or (k141_49_184 and k141_49_185 and k141_63_328)

2. Ampicilin  transport out via proton antiport TtgABC system  periplasmexternal
   Ampicillin [periplasm] + H+ [periplasm] -> Ampicillin [extracellular space] + H+ [cytosol]
   Genes: k141_54_48 or (k141_49_184 and k141_49_185 and k141_63_328)

3. Chloramphenicol extrusion
   Chloramphenicol [cytosol] + H+ [periplasm] -> Chloramphenicol [extracellular space] + H+ [cytosol]
   Genes: k141_54_48 or (k141_49_184 and k141_49_185 and k141_63_328)

4. Chloramphenicol extrusion via ABC system
   ATP [cytosol] + Chloramphenicol [cytosol] + H2O [cytosol] -> ADP [cytosol] + Chloramphenicol [extracellular space] + H+ [cytosol] + Phosphate [cytosol]
   Genes: k141_17_53

5. Formaldehyde extrusion pump
   Formaldehyde [cytosol] + H+ [periplasm] -> Formaldehyde [extracellular space] + H+ [cytosol]
   Genes: k141_18_30 and k141_70_144

6. Indole transport out via proton antiport  cytosolexternal
   H+ [periplasm] + Indole [cytosol] -> H+ [cytosol] + Indole [extracellular space]
   Genes: k141_54_48 or (k141_49_184 and k141_49_185 and k141_63_328)

7. Indole transport out via proton antiport  periplasmexternal
   H+ [periplasm] + Indole [periplasm] -> H+ [cytosol] + Indole [extracellular space]
   Genes: k141_54_48 or (k141_49_184 and k141_49_185 and k141_63_328)

8. M xylene  transport out via proton antiport  cytosolexternal
   H+ [periplasm] + M-Xylene [cytosol] -> H+ [cytosol] + M-Xylene [extracellular space]
   Genes: k141_54_48 or (k141_49_184 and k141_49_185 and k141_63_328)

9. M xylene transport out via proton antiport  periplasmexternal
   H+ [periplasm] + M-Xylene [periplasm] -> H+ [cytosol] + M-Xylene [extracellular space]
   Genes: k141_54_48 or (k141_49_184 and k141_49_185 and k141_63_328)

10. Phenylethanol extrusiont via ABC system
   ATP [cytosol] + H2O [cytosol] + Phenylethyl alcohol [cytosol] -> ADP [cytosol] + H+ [cytosol] + Phenylethyl alcohol [extracellular space] + Phosphate [cytosol]
   Genes: k141_17_53

11. P xylene  transport out via proton antiport  cytosolexternal
   H+ [periplasm] + P-methyltoluene [cytosol] -> H+ [cytosol] + P-methyltoluene [extracellular space]
   Genes: k141_54_48 or (k141_49_184 and k141_49_185 and k141_63_328)

12. P xylene transport out via proton antiport  periplasmexternal
   H+ [periplasm] + P-methyltoluene [periplasm] -> H+ [cytosol] + P-methyltoluene [extracellular space]
   Genes: k141_54_48 or (k141_49_184 and k141_49_185 and k141_63_328)

13. Toluene  transport out via proton antiport  cytosolexternal
   H+ [periplasm] + Toluene [cytosol] -> H+ [cytosol] + Toluene [extracellular space]
   Genes: k141_54_48 or (k141_49_184 and k141_49_185 and k141_63_328)

14. Toluene  transport out via proton antiport  cytosolperiplasm
   H+ [periplasm] + Toluene [cytosol] -> H+ [cytosol] + Toluene [periplasm]
   Genes: k141_49_166

15. Toluene transport out via proton antiport  periplasmexternal
   H+ [periplasm] + Toluene [periplasm] -> H+ [cytosol] + Toluene [extracellular space]
   Genes: k141_54_48 or (k141_49_184 and k141_49_185 and k141_63_328)

16. Tetracycline transport via TtgABC  system
   H+ [periplasm] + Tetracycline [cytosol] -> H+ [cytosol] + Tetracycline [extracellular space]
   Genes: k141_54_48 or (k141_49_184 and k141_49_185 and k141_63_328)

17. Tetracycline Efflux  MSF
   H+ [periplasm] + Tetracycline [cytosol] -> H+ [cytosol] + Tetracycline [periplasm]
   Genes: k141_49_166

Subsystem: Transport, solvent extrusion